iB21_1397 (pascalaldo/bigg_models_data): Valine, Leucine, and Isoleucine Metabolism
Organism: an organism or community that the file does not name
16 reactions and 15 genes.

- (R)-2,3-Dihydroxy-3-methylbutanoate => 3-Methyl-2-oxobutanoate + H2O in the cytosol. dihydroxy-acid dehydratase (2,3-dihydroxy-3-methylbutanoate) (EC 4.2.1.9), encoded by B21_03598.
- H2O + 3-Methyl-2-oxobutanoate + Acetyl-CoA => 3-Carboxy-3-hydroxy-4-methylpentanoate + CoA + H+ in the cytosol. 2-isopropylmalate synthase (EC 2.3.3.13), encoded by B21_00075.
- 2-Isopropylmaleate + H2O <=> 3-Carboxy-3-hydroxy-4-methylpentanoate in the cytosol. 2-isopropylmalate hydratase (EC 4.2.1.33), encoded by B21_00072 and B21_00073.
- L-Valine + 2-Oxoglutarate <=> 3-Methyl-2-oxobutanoate + L-Glutamate in the cytosol. valine transaminase (EC 2.6.1.42, 2.6.1.6), encoded by B21_03597.
- L-Alanine + 3-Methyl-2-oxobutanoate <=> L-Valine + Pyruvate in the cytosol. Valine-pyruvate aminotransferase (EC 2.6.1.66), encoded by B21_03375.
- Pyruvate + 2-Oxobutanoate + H+ => (S)-2-Aceto-2-hydroxybutanoate + CO2 in the cytosol. 2-aceto-2-hydroxybutanoate synthase (EC 2.2.1.6), encoded by (B21_03496 and B21_03497) or (B21_00078 and B21_00079).
- (S)-2-Aceto-2-hydroxybutanoate + NADPH + H+ <=> (R)-2,3-Dihydroxy-3-methylpentanoate + NADP+ in the cytosol. ketol-acid reductoisomerase (2-Acetolactate) (EC 1.1.1.86), encoded by B21_03601.
- (R)-2,3-Dihydroxy-3-methylpentanoate => H2O + (S)-3-Methyl-2-oxopentanoate in the cytosol. Dihydroxy-acid dehydratase (2,3-dihydroxy-3-methylpentanoate) (EC 4.2.1.9), encoded by B21_03598.
- L-Isoleucine + 2-Oxoglutarate <=> L-Glutamate + (S)-3-Methyl-2-oxopentanoate in the cytosol. isoleucine transaminase (EC 2.6.1.42), encoded by B21_03597.
- L-Glutamate + 4-Methyl-2-oxopentanoate => 2-Oxoglutarate + L-Leucine in the cytosol. leucine transaminase (irreversible) (EC 2.6.1.42, 2.6.1.6, 2.6.1.67), encoded by B21_03597 or B21_03886.
- 2 Pyruvate + H+ => CO2 + (S)-2-Acetolactate in the cytosol. acetolactate synthase (EC 2.2.1.6), encoded by (B21_03496 and B21_03497) or (B21_00078 and B21_00079).
- (R)-2,3-Dihydroxy-3-methylbutanoate + NADP+ <=> H+ + (S)-2-Acetolactate + NADPH in the cytosol. ketol-acid reductoisomerase (2,3-dihydroxy-3-methylbutanoate) (EC 1.1.1.383, 1.1.1.86), encoded by B21_03601.
- 3-Carboxy-2-hydroxy-4-methylpentanoate + NAD+ => 3-Carboxy-4-methyl-2-oxopentanoate + H+ + NADH in the cytosol. 3-isopropylmalate dehydrogenase (EC 1.1.1.85), encoded by B21_00074.
- 3-Carboxy-4-methyl-2-oxopentanoate + H+ => 4-Methyl-2-oxopentanoate + CO2 in the cytosol. 2-Oxo-4-methyl-3-carboxypentanoate decarboxylation (EC 1.1.1.85), spontaneous (no gene).
- 3-Carboxy-2-hydroxy-4-methylpentanoate <=> 2-Isopropylmaleate + H2O in the cytosol. 3-isopropylmalate dehydratase (EC 4.2.1.33), encoded by B21_00072 and B21_00073.
- L-Threonine => 2-Oxobutanoate + Ammonium in the cytosol. L-threonine deaminase (EC 4.3.1.19), encoded by B21_02935 or B21_03599.